One subsystem of 908937.9 (emmamglass/PATHGENN), a genome-scale metabolic model of Prevotella dentalis DSM 3688: 3 reactions and 3 genes.
The model file names no subsystems; reactions are grouped by the subsystem or pathway that their identifiers have in BiGG, VMH, KEGG or MetaCyc, so a group may be only a fragment of its pathway.
Identifiers like pdt:Prede_0098 are KEGG genes, often of other species, which seem to stand in for this genome's matching genes.

1. UDP-N-acetylmuramate:L-alanine ligase (ADP-forming), EC 6.3.2.8
   ATP + L-Alanine + UDP-MurNAc => UDP-N-acetylmuramoyl-L-alanine + ADP + Phosphate + H+  (cytosol)
   Genes: pdt:Prede_0098

2. UDP-N-acetylmuramoyl-L-alanine:D-glutamate ligase(ADP-forming), EC 6.3.2.9
   D-Glutamate + UDP-N-acetylmuramoyl-L-alanine + ATP => UDP-N-acetylmuramoyl-L-alanyl-D-glutamate + ADP + Phosphate + H+  (cytosol)
   Genes: pdt:Prede_0101

3. Glutamate Racemase, EC 5.1.1.3
   L-Glutamate <=> D-Glutamate  (cytosol)
   Genes: pdt:Prede_1290

Subsystem: D-Glutamine and D-glutamate metabolism